One subsystem of AGORA2 Enterococcus faecalis T1, a genome-scale metabolic model of Enterococcus faecalis T1, version 2.01: 6 reactions and 7 genes.

- H2O + O-Phospho-4-hydroxy-L-threonine -> 4-Hydroxy-L-threonine + phosphate in the cytosol. 4-Hydroxy-L-threonine synthase (EC 4.2.3.1), encoded by WP_002356733.1 or EFAG_RS13600.
- 4-Hydroxy-L-threonine + H+ <-> 3-Aminopropane-1,2-diol + CO2 in the cytosol. 4-Hydroxy-L-threonine decarboxylase, encoded by WP_002355939.1.
- 4-Phospho-D-erythronate + NAD+ <-> H+ + NADH + 2-Oxo-3-hydroxy-4-phosphobutanoate in the cytosol. Erythronate 4-phosphate (4per) dehydrogenase (EC 1.1.1.290), encoded by 565636.4.183_4.peg.
- ATP + Pyridoxamine -> ADP + H+ + Pyridoxamine 5-phosphate in the cytosol. Pyridoxamine Kinase (EC 2.7.1.35), encoded by EFAG_RS13605 or WP_002356734.1.
- ATP + Pyridoxal -> ADP + H+ + Pyridoxal 5-phosphate in the cytosol. Pyridoxal Kinase (EC 2.7.1.35), encoded by 565636.4.1453_12.peg.
- ATP + Pyridoxine -> ADP + H+ + Pyridoxine 5-phosphate in the cytosol. Pyridoxine Kinase (EC 2.7.1.35), encoded by WP_002356734.1 or EFAG_RS13605.

Subsystem: Vitamin B6 metabolism